AGORA2 Salmonella enterica subsp enterica serovar Agona str 31 H 09: Galactose metabolism
Organism: Salmonella enterica subsp enterica serovar Agona str 31 H 09
10 reactions and 21 genes.

1. 2-dehydro-3-deoxy-6-phosphogalactonate aldolase, EC 4.1.2.21
   2-Dehydro-3-deoxy-D-galactonate 6-phosphate <=> Glyceraldehyde 3-phosphate + Pyruvate  (cytosol)
   Genes: SA31_RS24675

2. galactose-6-phosphate isomerase, EC 5.3.1.26
   6-Phospho-D-galactose <=> D-Tagatose 6-phosphate  (cytosol)
   Genes: SA31_RS11580 or WP_000151705.1

3. Galactitol-1-phosphate dehydrogenase, EC 1.1.1.251
   Galactitol 1-phosphate + Nicotinamide adenine dinucleotide <=> proton + Nicotinamide adenine dinucleotide - reduced + D-Tagatose 6-phosphate  (cytosol)
   Genes: (WP_000869376.1 or WP_000866539.1 or SA31_RS12795 or SA31_RS24915 or WP_000844173.1 or SA31_RS12805) or (SA31_RS24915 or WP_000844173.1 or SA31_RS12805 or WP_000869376.1 or WP_000866539.1 or SA31_RS12795)

4. Galactokinase, EC 2.7.1.6
   ATP + D-Galactose => ADP + D-galactopyranose 1-phosphate + proton  (cytosol)
   Genes: SA31_RS16170 or WP_001049357.1

5. Galactose-1-Phosphate Uridylyltransferase, EC 2.7.7.10, 2.7.7.64
   D-galactopyranose 1-phosphate + proton + UTP <=> Diphosphate + UDP-D-galactose(2-)  (cytosol)
   Genes: WP_000187473.1 or SA31_RS16175

6. UDPglucose 4-Epimerase, EC 5.1.3.2
   UDPglucose <=> UDP-D-galactose(2-)  (cytosol)
   Genes: SA31_RS21605 or WP_001265467.1 or SA31_RS16180

7. UDPglucose-Hexose-1-Phosphate Uridylyltransferase, EC 2.7.7.12
   D-galactopyranose 1-phosphate + UDPglucose <=> D-Glucose 1-phosphate + UDP-D-galactose(2-)  (cytosol)

8. UTP-Glucose-1-Phosphate Uridylyltransferase, EC 2.7.7.9
   D-Glucose 1-phosphate + proton + UTP <=> Diphosphate + UDPglucose  (cytosol)
   Genes: WP_000729450.1 or WP_000981469.1 or SA31_RS17615 or SA31_RS21560

9. galactitol-1-phosphate:NAD+ oxidoreductase
   Galactitol 1-phosphate + Nicotinamide adenine dinucleotide <=> L-Tagatose 6-phosphate + Nicotinamide adenine dinucleotide - reduced  (cytosol)
   Genes: WP_000869376.1 or SA31_RS12795 or WP_000866539.1 or SA31_RS24915 or SA31_RS12805 or WP_000844173.1

10. 1,4-Lactone hydroxyacylhydrolase
   1,4-Lactone + Water <=> 4-Hydroxyacid + proton  (cytosol)
   Genes: WP_000560527.1